OptFlux repository model iMLTC806cdf: Lysine degradation
Organism: Clostridioides difficile 630
6 reactions.

reaction | equation | compartment | EC | gene rule | PMID
L-lysine 2,3-aminomutase | L-lysine → (3S)-3,6-diaminohexanoate | cytosol | 5.4.3.2 | - | -
(3S)-3,6-diaminohexanoate 5,6-aminomutase | (3S)-3,6-diaminohexanoate → (3S,5S)-3,5-diaminohexanoate | cytosol | 5.4.3.3 | - | -
(3S,5S)-3,5-diaminohexanoate:NAD+ oxidoreductase | H2O + NAD+ + (3S,5S)-3,5-diaminohexanoate → NADH + H+ + ammonia + (S)-5-amino-3-oxohexanoate | cytosol | 1.4.1.11 | - | -
3-keto-5-aminohexanoate cleavage | acetyl-CoA + (S)-5-amino-3-oxohexanoate → acetoacetate + L-3-aminobutyryl-CoA | cytosol | - | - | -
L-3-aminobutyryl-CoA amminoa-lyase | L-3-aminobutyryl-CoA → ammonia + crotonyl-CoA | cytosol | 4.3.1.14 | - | -
butyrate-acetoacetate CoA-transferase | acetoacetate + butanoyl-CoA ⇌ 2-butanoate + acetoacetyl-CoA | cytosol | 2.8.3.9 | - | -